Tryptophan metabolism in Robinsoniella peoriensis
Subsystem of Robinsoniella_peoriensis_WT_SEED_model (LuisSoares/MMinte), a genome-scale metabolic model of Robinsoniella peoriensis. It holds 3 reactions and 3 genes.
The model file names no subsystems; reactions are grouped by the subsystem or pathway that their identifiers have in BiGG, VMH, KEGG or MetaCyc, so a group may be only a fragment of its pathway.

1. Hydorogen-peroxide:hydrogen-peroxide oxidoreductase, EC 1.11.1.21, 1.11.1.6
   4 O2 + 2 3-Hydroxyanthranilate <-> 2 H2O2 + 2 H+ + 2 O2- + Cinnavalininate  (cytosol_0)
   Genes: fig|180332.3.peg.4342 or fig|180332.3.peg.2631

2. rxn03366, EC 1.2.1.-
   H2O + NADP + 5-(2'-Formylethyl)-4,6-dihydroxypicolinate <-> NADPH + 2 H+ + 5-(2'-Carboxyethyl)-4,6-dihydroxypicolinate  (cytosol_0)
   Genes: fig|180332.3.peg.4947

3. rxn03365, EC 1.2.1.-
   H2O + NAD + 5-(2'-Formylethyl)-4,6-dihydroxypicolinate <-> NADH + 2 H+ + 5-(2'-Carboxyethyl)-4,6-dihydroxypicolinate  (cytosol_0)
   Genes: fig|180332.3.peg.4947

Genes: fig|180332.3.peg.4342, fig|180332.3.peg.2631, fig|180332.3.peg.4947